Metabolic pathways - Streptomyces cyaneogriseus (part 5 of 8)
KEGG pathway scw01100
Organism: Streptomyces cyaneogriseus (Prokaryotes > Bacteria > Actinomycetota > Streptomyces)
Projected from a reference pathway through KEGG orthologs, so not all of it need apply to this organism.

Further reactions
- Ultra-long-chain mono-unsaturated trans-2-enoyl-[acyl-carrier protein] <=> Ultra-long-chain mono-unsaturated acyl-[acyl-carrier protein]. Ultra-long-chain mono-unsaturated acyl-[acyl-carrier protein] + NAD+ <=> Ultra-long-chain mono-unsaturated trans-2-enoyl-[acyl-carrier protein] + NADH + H+ (R13269, EC 1.3.1.118). Catalysed by meromycolic acid enoyl-[acyl-carrier protein] reductase: TU94_07660.
- Ultra-long-chain di-unsaturated trans-2-enoyl-[acyl-carrier protein] <=> Ultra-long-chain di-unsaturated acyl-[acyl-carrier protein]. Ultra-long-chain di-unsaturated acyl-[acyl-carrier protein] + NAD+ <=> Ultra-long-chain di-unsaturated trans-2-enoyl-[acyl-carrier protein] + NADH + H+ (R13273, EC 1.3.1.118). Catalysed by meromycolic acid enoyl-[acyl-carrier protein] reductase: TU94_07660.
- Catechol <=> 2-Hydroxymuconate semialdehyde. Catechol + Oxygen <=> 2-Hydroxymuconate semialdehyde (R00816, EC 1.13.11.2). Catalysed by catechol 2,3-dioxygenase: TU94_29785.
- 4-Hydroxy-2-oxopentanoate <=> Pyruvate + Acetaldehyde. Acetaldehyde + Pyruvate <=> 4-Hydroxy-2-oxopentanoate (R00750, EC 4.1.3.39). Catalysed by 4-hydroxy 2-oxovalerate aldolase: TU94_05480.
- 4-Methylcatechol <=> 2-Hydroxy-5-methyl-cis,cis-muconic semialdehyde. 4-Methylcatechol + Oxygen <=> 2-Hydroxy-5-methyl-cis,cis-muconic semialdehyde (R05295, EC 1.13.11.2). Catalysed by catechol 2,3-dioxygenase: TU94_29785.
- 3-Oxo-OPC8-CoA <=> OPC6-CoA. OPC6-CoA + Acetyl-CoA <=> CoA + 3-Oxo-OPC8-CoA (R07891, EC 2.3.1.16). Catalysed by acetyl-CoA acyltransferase: TU94_25625, TU94_28755, TU94_31810.
- 3-Oxo-OPC6-CoA <=> OPC4-CoA. OPC4-CoA + Acetyl-CoA <=> CoA + 3-Oxo-OPC6-CoA (R07895, EC 2.3.1.16). Catalysed by acetyl-CoA acyltransferase: TU94_25625, TU94_28755, TU94_31810.
- 3-Oxo-OPC4-CoA <=> (+)-7-Isojasmonic acid CoA. (+)-7-Isojasmonic acid CoA + Acetyl-CoA <=> CoA + 3-Oxo-OPC4-CoA (R07899, EC 2.3.1.16). Catalysed by acetyl-CoA acyltransferase: TU94_25625, TU94_28755, TU94_31810.
- (2S)-Ethylmalonyl-CoA <=> (2R)-Ethylmalonyl-CoA (R09979, EC 5.1.99.1). Catalysed by methylmalonyl-CoA/ethylmalonyl-CoA epimerase: TU94_22690.
- (2R)-Ethylmalonyl-CoA <=> (2S)-Methylsuccinyl-CoA (R09292, EC 5.4.99.63). Catalysed by ethylmalonyl-CoA mutase: TU94_27470.
- 2-Oxoglutarate <=> L-Glutamate. L-Glutamate + NADP+ + H2O <=> 2-Oxoglutarate + Ammonia + NADPH + H+ (R00248, EC 1.4.1.13, 1.4.1.4). Catalysed by glutamate dehydrogenase (NADP+): TU94_19510; glutamate synthase (NADPH) large chain: TU94_08710; glutamate synthase (NADPH) small chain: gltD (TU94_08705).
- D-Erythrose 4-phosphate + Glycerone phosphate <=> Sedoheptulose 1,7-bisphosphate. Sedoheptulose 1,7-bisphosphate <=> Glycerone phosphate + D-Erythrose 4-phosphate (R01829, EC 4.1.2.13). Catalysed by fructose-bisphosphate aldolase, class II: TU94_03925, TU94_15610.
- 5'-Methylthioadenosine <=> 5-Methylthio-D-ribose. 5'-Methylthioadenosine + H2O <=> Adenine + 5-Methylthio-D-ribose (R01401, EC 3.2.2.9). Catalysed by adenosylhomocysteine nucleosidase: TU94_22840.
- 5'-Methylthioadenosine <=> S-Methyl-5-thio-D-ribose 1-phosphate. 5'-Methylthioadenosine + Orthophosphate <=> Adenine + S-Methyl-5-thio-D-ribose 1-phosphate (R01402, EC 2.4.2.28). Catalysed by 5'-methylthioadenosine phosphorylase: TU94_13995; purine-nucleoside/S-methyl-5'-thioadenosine phosphorylase / adenosine deaminase: TU94_08985.
- S-Methyl-5-thio-D-ribose 1-phosphate <=> S-Methyl-5-thio-D-ribulose 1-phosphate (R04420, EC 5.3.1.23). Catalysed by methylthioribose-1-phosphate isomerase: TU94_13140.
- trans-Anhydromevalonate 5-phosphate <=> Isopentenyl phosphate. trans-Anhydromevalonate 5-phosphate <=> Isopentenyl phosphate + CO2 (R12895, EC 4.1.1.126). Catalysed by flavin prenyltransferase: TU94_18865, TU94_32010.
- Chorismate <=> 2-Amino-2-deoxyisochorismate. 2-Amino-2-deoxyisochorismate + L-Glutamate <=> Chorismate + L-Glutamine (R08956, EC 2.6.1.86). Catalysed by 2-amino-4-deoxychorismate synthase: TU94_09180.
- Dolichyl phosphate D-mannose + [Protein]-L-serine <=> (Man)1 (Ser/Thr)1. Dolichyl phosphate D-mannose + [Protein]-L-serine <=> Dolichyl phosphate + G13027 (R07620, EC 2.4.1.109). Catalysed by dolichyl-phosphate-mannose-protein mannosyltransferase: TU94_13820.
- 1,4-Dihydroxy-2-naphthoyl-CoA <=> 1,4-Dihydroxy-2-naphthoate. 1,4-Dihydroxy-2-naphthoyl-CoA + H2O <=> 1,4-Dihydroxy-2-naphthoate + CoA (R07262, EC 3.1.2.28). Catalysed by 1,4-dihydroxy-2-naphthoyl-CoA hydrolase: TU94_08610.
- L-2-Aminoadipate <=> 2-Oxoadipate. L-2-Aminoadipate + 2-Oxoglutarate <=> 2-Oxoadipate + L-Glutamate (R01939, EC 2.6.1.39). Catalysed by 2-aminoadipate transaminase: TU94_18715.
- D-Glycerate <=> 2-Phospho-D-glycerate. D-Glycerate + ATP <=> 2-Phospho-D-glycerate + ADP (R08572, EC 2.7.1.165). Catalysed by glycerate 2-kinase: TU94_09315, TU94_27440.
- Pretetramid <=> 6-Methylpretetramide. S-Adenosyl-L-methionine + Pretetramid <=> S-Adenosyl-L-homocysteine + 6-Methylpretetramide (R09189, EC 2.1.1.-). Catalysed by C-methyltransferase: TU94_02310.
- 2-Phosphoglycolate <=> Glycolate. 2-Phosphoglycolate + H2O <=> Glycolate + Orthophosphate (R01334, EC 3.1.3.18). Catalysed by phosphoglycolate phosphatase: TU94_18455.
- Glycolate + Oxygen <=> Glyoxylate + Hydrogen peroxide (R00475, EC 1.1.3.15). Catalysed by glycolate dehydrogenase FAD-linked subunit: TU94_12735.
- Glyoxylate + L-Glutamate <=> 2-Oxoglutarate + Glycine. Glycine + 2-Oxoglutarate <=> Glyoxylate + L-Glutamate (R00372, EC 2.6.1.-). Catalysed by 2-aminoadipate transaminase: TU94_18715.
- Glyoxylate <=> Glycine. L-Alanine + Glyoxylate <=> Pyruvate + Glycine (R00369, EC 2.6.1.-). Catalysed by 2-aminoadipate transaminase: TU94_18715.
- Malonyl-[acp] methyl ester <=> 3-Ketoglutaryl-[acp] methyl ester. Malonyl-[acp] methyl ester + Malonyl-[acyl-carrier protein] <=> 3-Ketoglutaryl-[acp] methyl ester + CO2 + Acyl-carrier protein (R10115, EC 2.3.1.179). Catalysed by 3-oxoacyl-[acyl-carrier-protein] synthase II: TU94_10315.
- 3-Ketoglutaryl-[acp] methyl ester <=> 3-Hydroxyglutaryl-[acp] methyl ester. 3-Ketoglutaryl-[acp] methyl ester + NADPH + H+ <=> 3-Hydroxyglutaryl-[acp] methyl ester + NADP+ (R10116, EC 1.1.1.100). Catalysed by 3-oxoacyl-[acyl-carrier protein] reductase: TU94_00465, TU94_03255, TU94_05220, TU94_05420, TU94_05465, TU94_07665, TU94_07755, TU94_15860, fabG, TU94_26885.
- Glutaryl-[acp] methyl ester <=> 3-Ketopimeloyl-[acp] methyl ester. Glutaryl-[acp] methyl ester + Malonyl-[acyl-carrier protein] <=> 3-Ketopimeloyl-[acp] methyl ester + CO2 + Acyl-carrier protein (R10119, EC 2.3.1.179). Catalysed by 3-oxoacyl-[acyl-carrier-protein] synthase II: TU94_10315.
- 3-Ketopimeloyl-[acp] methyl ester <=> 3-Hydroxypimeloyl-[acp] methyl ester. 3-Ketopimeloyl-[acp] methyl ester + NADPH + H+ <=> 3-Hydroxypimeloyl-[acp] methyl ester + NADP+ (R10120, EC 1.1.1.100). Catalysed by 3-oxoacyl-[acyl-carrier protein] reductase: TU94_00465, TU94_03255, TU94_05220, TU94_05420, TU94_05465, TU94_07665, TU94_07755, TU94_15860, fabG, TU94_26885.
- 5-epi-Valiolone 7-phosphate <=> 5-epi-Valiolol 7-phosphate. 5-epi-Valiolone 7-phosphate + NADH + H+ <=> 5-epi-Valiolol 7-phosphate + NAD+ (R11243, EC 1.1.1.-). Catalysed by 2-epi-valiolone-7-phosphate 1-reductase: TU94_11520.
- D-Ribulose 1-phosphate <=> Glycerone phosphate. D-Ribulose 1-phosphate <=> Glycerone phosphate + Glycolaldehyde (R12696, EC 4.1.2.17). Catalysed by L-fuculose-phosphate aldolase: TU94_07820.
- Demethylmenaquinol <=> Menaquinol. Demethylmenaquinol + S-Adenosyl-L-methionine <=> Menaquinol + S-Adenosyl-L-homocysteine (R09736, EC 2.1.1.163). Catalysed by demethylmenaquinone methyltransferase / 2-methoxy-6-polyprenyl-1,4-benzoquinol methylase: TU94_19035.
- 4-Hydroxybenzoate + all-trans-Polyprenyl diphosphate <=> 4-Hydroxy-3-polyprenylbenzoate. all-trans-Polyprenyl diphosphate + 4-Hydroxybenzoate <=> 4-Hydroxy-3-polyprenylbenzoate + Diphosphate (R05000, EC 2.5.1.39). Catalysed by 4-hydroxybenzoate polyprenyltransferase: ubiA (TU94_18860).
- 4-Hydroxy-3-polyprenylbenzoate <=> 2-Polyprenylphenol. 2-Polyprenylphenol + CO2 <=> 4-Hydroxy-3-polyprenylbenzoate (R04985, EC 4.1.1.98). Catalysed by 4-hydroxy-3-polyprenylbenzoate decarboxylase: TU94_18855; flavin prenyltransferase: TU94_18865, TU94_32010.
- 2-Methoxy-6-all-trans-polyprenyl-1,4-benzoquinol <=> 5-Methoxy-2-methyl-3-(all-trans-polyprenyl)benzene-1,4-diol. S-Adenosyl-L-methionine + 2-Methoxy-6-all-trans-polyprenyl-1,4-benzoquinol <=> S-Adenosyl-L-homocysteine + 5-Methoxy-2-methyl-3-(all-trans-polyprenyl)benzene-1,4-diol (R09737, EC 2.1.1.201). Catalysed by demethylmenaquinone methyltransferase / 2-methoxy-6-polyprenyl-1,4-benzoquinol methylase: TU94_19035.
- UDP-glucose <=> UDP-glucuronate. UDP-glucose + H2O + 2 NAD+ <=> UDP-glucuronate + 2 NADH + 2 H+ (R00286, EC 1.1.1.22). Catalysed by UDPglucose 6-dehydrogenase: TU94_13355.
- D-Xylulose <=> D-Xylulose 5-phosphate. ATP + D-Xylulose <=> ADP + D-Xylulose 5-phosphate (R01639, EC 2.7.1.17). Catalysed by xylulokinase: TU94_04635, TU94_10625.
- trans-Cinnamate <=> cis-3-(3-Carboxyethenyl)-3,5-cyclohexadiene-1,2-diol. trans-Cinnamate + Oxygen + NADH + H+ <=> cis-3-(3-Carboxyethenyl)-3,5-cyclohexadiene-1,2-diol + NAD+ (R06783, EC 1.14.12.19). Catalysed by 3-phenylpropionate/trans-cinnamate dioxygenase ferredoxin reductase component: TU94_09120, TU94_10650; 3-phenylpropionate/trans-cinnamate dioxygenase ferredoxin component: TU94_08170.
- trans-3-Hydroxycinnamate <=> trans-2,3-Dihydroxycinnamate. trans-3-Hydroxycinnamate + Oxygen + NADH + H+ <=> trans-2,3-Dihydroxycinnamate + H2O + NAD+ (R06787, EC 1.14.13.127). Catalysed by 3-(3-hydroxy-phenyl)propionate hydroxylase: TU94_24450.
- p-Tolualdehyde <=> Toluate. p-Tolualdehyde + NADP+ + H2O <=> Toluate + NADPH + H+ (R05289, EC 1.2.1.28). Catalysed by benzaldehyde dehydrogenase (NAD): TU94_01300.
- 2-Methylbenzaldehyde <=> o-Toluate. 2-Methylbenzaldehyde + NADP+ + H2O <=> o-Toluate + NADPH + H+ (R05663, EC 1.2.1.28). Catalysed by benzaldehyde dehydrogenase (NAD): TU94_01300.
- 3-Methylbenzaldehyde <=> m-Methylbenzoate. 3-Methylbenzaldehyde + NADP+ + H2O <=> m-Methylbenzoate + NADPH + H+ (R05664, EC 1.2.1.28). Catalysed by benzaldehyde dehydrogenase (NAD): TU94_01300.
- (Z)-But-2-ene-1,2,3-tricarboxylate <=> (2S,3R)-3-Hydroxybutane-1,2,3-tricarboxylate. (2S,3R)-3-Hydroxybutane-1,2,3-tricarboxylate <=> (Z)-But-2-ene-1,2,3-tricarboxylate + H2O (R04425, EC 4.2.1.99). Catalysed by aconitate hydratase A / 2-methylisocitrate dehydratase: acnA.
- L-Galactose <=> L-Galactono-1,4-lactone. L-Galactose + NAD+ <=> L-Galactono-1,4-lactone + NADH + H+ (R07675, EC 1.1.1.122). Catalysed by D-threo-aldose 1-dehydrogenase: TU94_25065.
- Oxaloacetate <=> L-Aspartate. L-Aspartate + 2-Oxoglutarate <=> Oxaloacetate + L-Glutamate (R00355, EC 2.6.1.1). Catalysed by aspartate aminotransferase: TU94_19380.
- Pyruvate <=> L-Alanine. L-Alanine + 2-Oxoglutarate <=> Pyruvate + L-Glutamate (R00258, EC 2.6.1.2). Catalysed by alanine-synthesizing transaminase: TU94_20805, TU94_26785.
- 5,10-Methylenetetrahydromethanopterin <=> 5-Methyl-5,6,7,8-tetrahydromethanopterin. 5,10-Methylenetetrahydromethanopterin + Reduced coenzyme F420 <=> 5-Methyl-5,6,7,8-tetrahydromethanopterin + Coenzyme F420 (R04464, EC 1.5.98.2). Catalysed by 5,10-methylenetetrahydromethanopterin reductase: TU94_30975.
- Anthraniloyl-CoA <=> 2-Methylquinolin-4-ol. Anthraniloyl-CoA + 2 Malonyl-CoA <=> 2-Methylquinolin-4-ol + 3 CO2 + 3 CoA (R12049, EC 2.3.1.-). Catalysed by acyl carrier protein: TU94_00840, TU94_04300, TU94_10310.
- Indoleglycerol phosphate <=> Indole. Indoleglycerol phosphate <=> Indole + D-Glyceraldehyde 3-phosphate (R02340, EC 4.2.1.20). Catalysed by tryptophan synthase alpha chain: TU94_08765; tryptophan synthase beta chain: TU94_08770.
- Acetate <=> Acetyl-CoA. ATP + Acetate + CoA <=> AMP + Diphosphate + Acetyl-CoA (R00235, EC 6.2.1.1). Catalysed by acetyl-CoA synthetase: TU94_15215.
- L-Gulonate <=> L-Gulono-1,4-lactone. L-Gulono-1,4-lactone + H2O <=> L-Gulonate (R02933, EC 3.1.1.17). Catalysed by gluconolactonase: TU94_11935.
- 2-Amino-3-carboxymuconate semialdehyde <=> 2-Aminomuconate semialdehyde. 2-Amino-3-carboxymuconate semialdehyde <=> 2-Aminomuconate semialdehyde + CO2 (R04323, EC 4.1.1.45). Catalysed by aminocarboxymuconate-semialdehyde decarboxylase: TU94_25190.
- 5,10-Methylenetetrahydrofolate <=> 5-Methyltetrahydrofolate. 5-Methyltetrahydrofolate + NAD+ <=> 5,10-Methylenetetrahydrofolate + NADH + H+ (R07168, EC 1.5.1.54). Catalysed by methylenetetrahydrofolate reductase (NADH): TU94_09105.
- 2-Oxo-3-hydroxy-4-phosphobutanoate <=> O-Phospho-4-hydroxy-L-threonine. O-Phospho-4-hydroxy-L-threonine + 2-Oxoglutarate <=> 2-Oxo-3-hydroxy-4-phosphobutanoate + L-Glutamate (R05085, EC 2.6.1.52). Catalysed by phosphoserine aminotransferase: TU94_14635.
- Pyridoxine phosphate <=> Pyridoxal phosphate. Pyridoxine phosphate + Oxygen <=> Hydrogen peroxide + Pyridoxal phosphate (R00278, EC 1.4.3.5). Catalysed by pyridoxamine 5'-phosphate oxidase: TU94_14435, TU94_14535.
- L-4-Hydroxyphenylglycine + L-Arginine + L-Serine <=> Nocardicin G. 5 ATP + 3 L-4-Hydroxyphenylglycine + L-Arginine + L-Serine + H2O <=> 5 AMP + 5 Diphosphate + Nocardicin G + L-4-Hydroxyphenylglycyl-L-arginine (R10880). Catalysed by MbtH protein: TU94_03210, TU94_04255, TU94_29985, TU94_30630.
- D-Galactonate <=> 2-Dehydro-3-deoxy-D-galactonate. D-Galactonate <=> 2-Dehydro-3-deoxy-D-galactonate + H2O (R03033, EC 4.2.1.6). Catalysed by galactonate dehydratase: TU94_10375.
- Cadaverine <=> 5-Aminopentanal. Cadaverine + 2-Oxoglutarate <=> 5-Aminopentanal + L-Glutamate (R12214, EC 2.6.1.82). Catalysed by putrescine aminotransferase: TU94_00815.
- Thiamin monophosphate <=> Thiamine. Thiamin monophosphate + H2O <=> Thiamine + Orthophosphate (R02135, EC 3.1.3.100). Catalysed by ribosome biogenesis GTPase / thiamine phosphate phosphatase: TU94_21710, TU94_26380.
- 2-trans,6-trans-Farnesal <=> Farnesoic acid. 2-trans,6-trans-Farnesal + NAD+ + H2O <=> Farnesoic acid + NADH + H+ (R08146, EC 1.2.1.3). Catalysed by aldehyde dehydrogenase (NAD+): TU94_02070, TU94_07230, TU94_14975, TU94_20550.
- (S)-Malate <=> Glyoxylate. (S)-Malate + CoA <=> Acetyl-CoA + H2O + Glyoxylate (R00472, EC 2.3.3.9). Catalysed by malate synthase: TU94_26855.
- L-Threonine <=> 2-Oxobutanoate. L-Threonine <=> 2-Oxobutanoate + Ammonia (R00996, EC 4.3.1.19). Catalysed by threonine dehydratase: TU94_01955, TU94_20740.
- (Gal)1 (GlcNAc)2 (S)1 <=> (Gal)1 (GlcNAc)1 (S)1. G13074 + H2O <=> G01391 + N-Acetyl-D-glucosamine (R07809, EC 3.2.1.52). Catalysed by hexosaminidase: TU94_12190, TU94_12825, TU94_20310.
- (Gal)1 (GlcNAc)2 (S)2 <=> (Gal)1 (GlcNAc)1 (S)1. G13073 + H2O <=> G01391 + N-Acetyl-D-glucosamine 6-sulfate (R07810, EC 3.2.1.52). Catalysed by hexosaminidase: TU94_12190, TU94_12825, TU94_20310.
- S-Adenosyl-L-homocysteine <=> S-Ribosyl-L-homocysteine. S-Adenosyl-L-homocysteine + H2O <=> S-Ribosyl-L-homocysteine + Adenine (R00194, EC 3.2.2.9). Catalysed by adenosylhomocysteine nucleosidase: TU94_22840.
- N-Acetyl-D-mannosamine 6-phosphate <=> N-Acetylneuraminate 9-phosphate. N-Acetylneuraminate 9-phosphate + Orthophosphate <=> N-Acetyl-D-mannosamine 6-phosphate + Phosphoenolpyruvate + H2O (R04435, EC 2.5.1.56). Catalysed by N-acetylneuraminate synthase: TU94_20415.
- Very-long-chain acyl-CoA <=> Very-long-chain alpha-carboxyacyl-CoA. ATP + Very-long-chain acyl-CoA + HCO3- <=> ADP + Orthophosphate + Very-long-chain alpha-carboxyacyl-CoA (R13256, EC 6.4.1.-). Catalysed by acetyl-CoA/propionyl-CoA/long-chain acyl-CoA carboxylase, biotin carboxylase, biotin carboxyl carrier protein: TU94_12145, TU94_20595.
- (2R)-3-Sulfolactate <=> 3-Sulfopyruvate. (2R)-3-Sulfolactate + NAD+ <=> 3-Sulfopyruvate + NADH + H+ (R07136, EC 1.1.1.37). Catalysed by malate dehydrogenase: TU94_20055.
- D-glycero-beta-D-manno-Heptose 7-phosphate <=> D-glycero-beta-D-manno-Heptose 1,7-bisphosphate. ATP + D-glycero-beta-D-manno-Heptose 7-phosphate <=> ADP + D-glycero-beta-D-manno-Heptose 1,7-bisphosphate (R05646, EC 2.7.1.167). Catalysed by D-beta-D-heptose 7-phosphate kinase / D-beta-D-heptose 1-phosphate adenosyltransferase: TU94_26555.
- D-glycero-beta-D-manno-Heptose 1-phosphate <=> ADP-D-glycero-beta-D-manno-heptose. ATP + D-glycero-beta-D-manno-Heptose 1-phosphate <=> Diphosphate + ADP-D-glycero-beta-D-manno-heptose (R05644, EC 2.7.7.70). Catalysed by D-beta-D-heptose 7-phosphate kinase / D-beta-D-heptose 1-phosphate adenosyltransferase: TU94_26555.
- 3-Oxopropanoate <=> Acetyl-CoA. 3-Oxopropanoate + CoA + NAD+ <=> Acetyl-CoA + CO2 + NADH + H+ (R00705, EC 1.2.1.18, 1.2.1.27). Catalysed by malonate-semialdehyde dehydrogenase (acetylating) / methylmalonate-semialdehyde dehydrogenase: TU94_11885.
- 3-Oxopropanoate <=> Acetyl-CoA. 3-Oxopropanoate + CoA + NADP+ <=> Acetyl-CoA + CO2 + NADPH + H+ (R00706, EC 1.2.1.18). Catalysed by malonate-semialdehyde dehydrogenase (acetylating) / methylmalonate-semialdehyde dehydrogenase: TU94_11885.
- Reduced FMN <=> FMN. Reduced FMN + NAD+ <=> FMN + NADH + H+ (R05705, EC 1.5.1.-). Catalysed by flavin reductase ActVB: TU94_00765.
- 5-Carboxymethyl-2-hydroxymuconate <=> 5-Carboxy-2-oxohept-3-enedioate (R04379, EC 5.3.3.10). Catalysed by 5-carboxymethyl-2-hydroxymuconate isomerase: TU94_09615, TU94_29455.
- (GalNAc)2 (GlcA)1 (S)1 <=> DWA-2. G13043 + H2O <=> DWA-2 + N-Acetylgalactosamine (R07824, EC 3.2.1.35). Catalysed by hyaluronoglucosaminidase: TU94_11620.
- Acetoacetate <=> (R)-3-Hydroxybutanoate. (R)-3-Hydroxybutanoate + NAD+ <=> Acetoacetate + NADH + H+ (R01361, EC 1.1.1.30). Catalysed by 3-hydroxybutyrate dehydrogenase: TU94_03815.
- (8S)-3',8-Cyclo-7,8-dihydroguanosine 5'-triphosphate <=> Precursor Z. (8S)-3',8-Cyclo-7,8-dihydroguanosine 5'-triphosphate + H2O <=> Precursor Z + Diphosphate (R11372, EC 4.6.1.17). Catalysed by cyclic pyranopterin monophosphate synthase: TU94_13960.
- Precursor Z <=> Molybdopterin. Precursor Z + 2 Thiocarboxy-[sulfur-carrier protein] <=> Molybdopterin + 2 Sulfur-carrier protein (R09395, EC 2.8.1.12). Catalysed by molybdopterin synthase catalytic subunit: TU94_21640.
- Adenylated molybdopterin <=> Molybdoenzyme molybdenum cofactor. Adenylated molybdopterin + Molybdate <=> Molybdoenzyme molybdenum cofactor + AMP + H2O (R09735, EC 2.10.1.1). Catalysed by molybdopterin molybdotransferase: TU94_13965, TU94_16235.
- L-Serine <=> Pyruvate. L-Serine <=> Pyruvate + Ammonia (R00220, EC 4.3.1.17, 4.3.1.19). Catalysed by L-serine dehydratase: TU94_23045; threonine dehydratase: TU94_01955, TU94_20740.
- 3-Aminopropanal <=> beta-Alanine. 3-Aminopropanal + NAD+ + H2O <=> beta-Alanine + NADH + H+ (R00904, EC 1.2.1.3). Catalysed by aldehyde dehydrogenase (NAD+): TU94_02070, TU94_07230, TU94_14975, TU94_20550.
- dTDP-glucose <=> dTDP-4-oxo-6-deoxy-D-glucose. dTDP-glucose <=> dTDP-4-oxo-6-deoxy-D-glucose + H2O (R06513, EC 4.2.1.46). Catalysed by dTDP-glucose 4,6-dehydratase: TU94_01610, TU94_26515, TU94_31520.
- UDP-N-acetyl-alpha-D-glucosamine <=> UDP-N-acetyl-2-amino-2-deoxy-D-glucuronate. UDP-N-acetyl-alpha-D-glucosamine + 2 NAD+ + H2O <=> UDP-N-acetyl-2-amino-2-deoxy-D-glucuronate + 2 NADH + 2 H+ (R00421, EC 1.1.1.136). Catalysed by UDP-N-acetyl-D-glucosamine dehydrogenase: TU94_19835.
- Decaprenol phosphate + UDP-N-acetyl-D-glucosamine <=> GlcNAc-pyrophosphoryldecaprenol. UDP-N-acetyl-D-glucosamine + Decaprenol phosphate <=> UMP + GlcNAc-pyrophosphoryldecaprenol (R12075, EC 2.7.8.35). Catalysed by UDP-GlcNAc:undecaprenyl-phosphate/decaprenyl-phosphate GlcNAc-1-phosphate transferase: TU94_22405.
- 1D-myo-Inositol 3-phosphate <=> myo-Inositol. 1D-myo-Inositol 3-phosphate + H2O <=> myo-Inositol + Orthophosphate (R01187, EC 3.1.3.25). Catalysed by myo-inositol-1(or 4)-monophosphatase: TU94_24845.
- L-Tyrosine <=> 3,4-Dihydroxy-L-phenylalanine. L-Tyrosine + Oxygen <=> 3,4-Dihydroxy-L-phenylalanine + H2O (R00731, EC 1.14.18.1). Catalysed by tyrosinase: TU94_11780.
- L-Arginine <=> Guanidinoacetate. L-Arginine + Glycine <=> L-Ornithine + Guanidinoacetate (R00565, EC 2.1.4.1). Catalysed by glycine amidinotransferase: TU94_25155, TU94_32250.
- 2-Oxo-2,3-dihydrofuran-5-acetate <=> 3-Oxoadipate. 2-Oxo-2,3-dihydrofuran-5-acetate + H2O <=> 3-Oxoadipate (R02991, EC 3.1.1.24). Catalysed by 3-oxoadipate enol-lactonase / 4-carboxymuconolactone decarboxylase: TU94_27090, TU94_28735.
- 1-Acyl-sn-glycerol 3-phosphate <=> Phosphatidate. Phosphatidate + CoA <=> 1-Acyl-sn-glycerol 3-phosphate + Acyl-CoA (R02241, EC 2.3.1.51). Catalysed by 1-acyl-sn-glycerol-3-phosphate acyltransferase: TU94_04965, TU94_06530, TU94_07400, TU94_09200, TU94_30405.
- 1,2-Diacyl-sn-glycerol <=> Triacylglycerol. Triacylglycerol + CoA <=> 1,2-Diacyl-sn-glycerol + Acyl-CoA (R02251, EC 2.3.1.20). Catalysed by wax synthase / diacylglycerol O-acyltransferase: TU94_30250.
- 2,5-Dioxopentanoate <=> 2-Oxoglutarate. 2,5-Dioxopentanoate + NADP+ + H2O <=> 2-Oxoglutarate + NADPH + H+ (R00264, EC 1.2.1.3). Catalysed by aldehyde dehydrogenase (NAD+): TU94_02070, TU94_07230, TU94_14975, TU94_20550.
- L-Lysine <=> N6-Hydroxy-L-lysine. L-Lysine + Oxygen + NADPH + H+ <=> N6-Hydroxy-L-lysine + NADP+ + H2O (R00448, EC 1.14.13.59). Catalysed by lysine N6-hydroxylase: TU94_08665, TU94_12175.
- delta-Carotene <=> alpha-Carotene (R06962, EC 5.5.1.19). Catalysed by lycopene beta-cyclase: TU94_01480.
- Prephenate <=> 3-(4-Hydroxyphenyl)pyruvate. Prephenate + NAD+ <=> 3-(4-Hydroxyphenyl)pyruvate + CO2 + NADH + H+ (R01728, EC 1.3.1.12). Catalysed by prephenate dehydrogenase: TU94_07410.
- Benzaldehyde <=> Benzoate. Benzaldehyde + NAD+ + H2O <=> Benzoate + NADH + H+ (R01419, EC 1.2.1.28). Catalysed by benzaldehyde dehydrogenase (NAD): TU94_01300.
- Pectin <=> Pectate. Pectin + n H2O <=> n Methanol + Pectate (R02362, EC 3.1.1.11). Catalysed by pectinesterase: TU94_07990, TU94_08010, TU94_17770.
- L-Arogenate <=> L-Phenylalanine. L-Arogenate <=> L-Phenylalanine + H2O + CO2 (R00691, EC 4.2.1.51). Catalysed by prephenate dehydratase: TU94_16840.
- N-Acetyl-D-mannosamine <=> N-Acetylneuraminate. N-Acetylneuraminate + Orthophosphate <=> N-Acetyl-D-mannosamine + Phosphoenolpyruvate + H2O (R01804, EC 2.5.1.56). Catalysed by N-acetylneuraminate synthase: TU94_20415.
- L-Glutamate 5-semialdehyde <=> L-Glutamate. L-Glutamate 5-semialdehyde + NADP+ + H2O <=> L-Glutamate + NADPH + H+ (R13148, EC 1.2.1.88). Catalysed by 1-pyrroline-5-carboxylate dehydrogenase: TU94_23300.
- O-Acetyl-L-serine + Hydrogen sulfide <=> L-Cysteine. O-Acetyl-L-serine + Hydrogen sulfide <=> L-Cysteine + Acetate (R00897, EC 2.5.1.47). Catalysed by cysteine synthase: TU94_03875.
- Betaine aldehyde <=> Betaine. Betaine aldehyde + NAD+ + H2O <=> Betaine + NADH + 2 H+ (R02565, EC 1.2.1.8). Catalysed by betaine-aldehyde dehydrogenase: TU94_03760, TU94_20075, TU94_23850, TU94_23905.
- Betaine aldehyde <=> Betaine. Betaine aldehyde + NADP+ + H2O <=> Betaine + NADPH + 2 H+ (R02566, EC 1.2.1.8). Catalysed by betaine-aldehyde dehydrogenase: TU94_03760, TU94_20075, TU94_23850, TU94_23905.
- Hexadecanoic acid <=> Palmitoyl-CoA. ATP + Hexadecanoic acid + CoA <=> AMP + Palmitoyl-CoA + Diphosphate (R01280, EC 6.2.1.3). Catalysed by long-chain-fatty-acid---CoA ligase: TU94_01785, TU94_02265, TU94_07155, TU94_09245, TU94_11045, TU94_11865, TU94_18925, TU94_27815, TU94_29495.
- Ubiquinone + NADH + H+ => Ubiquinol + NAD+. Ubiquinone + NADH + H+ + 4 H+ <=> Ubiquinol + NAD+ + 4 H+ (R11945, EC 7.1.1.2). Catalysed by NADH-quinone oxidoreductase subunit A: TU94_19055, TU94_19235; NADH-quinone oxidoreductase subunit B: TU94_19060, TU94_19240; NADH-quinone oxidoreductase subunit C: TU94_19065; NADH-quinone oxidoreductase subunit D: TU94_14865, TU94_19070; NADH-quinone oxidoreductase subunit E: TU94_19075; NADH-quinone oxidoreductase subunit F: TU94_19080; NADH-quinone oxidoreductase subunit G: TU94_19085; NADH-quinone oxidoreductase subunit H: TU94_19090, TU94_19250; NADH-quinone oxidoreductase subunit I: TU94_19095, TU94_19255; NADH-quinone oxidoreductase subunit J: TU94_19100; NADH-quinone oxidoreductase subunit K: TU94_19105, TU94_19265; NADH-quinone oxidoreductase subunit L: TU94_19110; NADH-quinone oxidoreductase subunit M: TU94_19115, TU94_19280; NADH-quinone oxidoreductase subunit N: TU94_19120, TU94_19285.
- D-Ribose 5-phosphate <=> 5-Phospho-alpha-D-ribose 1-diphosphate. ATP + D-Ribose 5-phosphate <=> AMP + 5-Phospho-alpha-D-ribose 1-diphosphate (R01049, EC 2.7.6.1). Catalysed by ribose-phosphate pyrophosphokinase: TU94_13695, TU94_31320.
- D-Ribose 5-phosphate + D-Glyceraldehyde 3-phosphate + L-Glutamine <=> Pyridoxal phosphate. D-Ribose 5-phosphate + D-Glyceraldehyde 3-phosphate + L-Glutamine <=> Pyridoxal phosphate + L-Glutamate + 3 H2O + Orthophosphate (R10089, EC 4.3.3.6). Catalysed by pyridoxal 5'-phosphate synthase pdxS subunit: TU94_06285; pyridoxal 5'-phosphate synthase pdxT subunit: TU94_06280.
- 2-Oxoadipate <=> Glutaryl-CoA. 2-Oxoadipate + CoA + NAD+ <=> Glutaryl-CoA + CO2 + NADH + H+ (R01933, EC 1.2.1.-). Catalysed by dihydrolipoyl dehydrogenase: TU94_09485, TU94_26040.
- Malonyl-[acyl-carrier protein] + Hexadecanoyl-[acp] <=> 3-Oxostearoyl-[acp]. Hexadecanoyl-[acp] + Malonyl-[acyl-carrier protein] <=> 3-Oxostearoyl-[acp] + Acyl-carrier protein + CO2 (R07762, EC 2.3.1.179). Catalysed by 3-oxoacyl-[acyl-carrier-protein] synthase II: TU94_10315.
- 3-Oxostearoyl-[acp] <=> (3R)-3-Hydroxyoctadecanoyl-[acyl-carrier protein]. 3-Oxostearoyl-[acp] + NADPH + H+ <=> (3R)-3-Hydroxyoctadecanoyl-[acyl-carrier protein] + NADP+ (R07763, EC 1.1.1.100). Catalysed by 3-oxoacyl-[acyl-carrier protein] reductase: TU94_00465, TU94_03255, TU94_05220, TU94_05420, TU94_05465, TU94_07665, TU94_07755, TU94_15860, fabG, TU94_26885.
- (2E)-Octadecenoyl-[acp] <=> Octadecanoyl-[acyl-carrier protein]. (2E)-Octadecenoyl-[acp] + NADH + H+ <=> Octadecanoyl-[acyl-carrier protein] + NAD+ (R07765, EC 1.3.1.9). Catalysed by enoyl-[acyl-carrier protein] reductase II: TU94_31550.
- Octanoic acid <=> [Lipoyl-carrier protein E2]-N6-octanoyl-L-lysine. ATP + Octanoic acid + Lipoyl-carrier protein E2 <=> [Lipoyl-carrier protein E2]-N6-octanoyl-L-lysine + AMP + Diphosphate (R12429, EC 6.3.1.20). Catalysed by lipoate---protein ligase: TU94_27195.
- Retinol <=> Retinal. Retinol + NAD+ <=> Retinal + NADH + H+ (R02124, EC 1.1.1.1). Catalysed by S-(hydroxymethyl)glutathione dehydrogenase / alcohol dehydrogenase: TU94_07225; alcohol dehydrogenase, propanol-preferring: TU94_01660.
- CoA <=> Acyl-carrier protein. CoA + Apo-[acyl-carrier protein] <=> Adenosine 3',5'-bisphosphate + Acyl-carrier protein (R01625, EC 2.7.8.7, 2.7.8.-). Catalysed by holo-[acyl-carrier protein] synthase: TU94_19710; 4'-phosphopantetheinyl transferase: TU94_00900, TU94_04275, TU94_30665.
- Hexadecanoyl-[acp] <=> Hexadecenoyl-[acyl-carrier protein]. Hexadecanoyl-[acp] + 2 Reduced ferredoxin + Oxygen + 2 H+ <=> Hexadecenoyl-[acyl-carrier protein] + 2 Oxidized ferredoxin + 2 H2O (R08161, EC 1.14.19.2). Catalysed by acyl-[acyl-carrier protein] desaturase: TU94_28820.
- Acetoacetyl-CoA <=> Acetoacetate. Succinyl-CoA + Acetoacetate <=> Succinate + Acetoacetyl-CoA (R00410, EC 2.8.3.5). Catalysed by 3-oxoacid CoA-transferase subunit A: TU94_25165, TU94_28765; 3-oxoacid CoA-transferase subunit B: TU94_25160, TU94_28760.
- Acetoacetyl-CoA <=> Acetoacetate. ATP + Acetoacetate + CoA <=> AMP + Diphosphate + Acetoacetyl-CoA (R01357, EC 6.2.1.16). Catalysed by acetoacetyl-CoA synthetase: TU94_05715.
- Acetoacetyl-CoA <=> (S)-3-Hydroxybutanoyl-CoA. (S)-3-Hydroxybutanoyl-CoA + NADP+ <=> Acetoacetyl-CoA + NADPH + H+ (R01976, EC 1.1.1.157). Catalysed by 3-hydroxybutyryl-CoA dehydrogenase: TU94_06630, TU94_16270, TU94_22525, TU94_22625, TU94_27485.
- (S)-3-Hydroxybutanoyl-CoA <=> (R)-3-Hydroxybutanoyl-CoA (R03276, EC 5.1.2.3). Catalysed by 3-hydroxyacyl-CoA dehydrogenase / enoyl-CoA hydratase / 3-hydroxybutyryl-CoA epimerase: TU94_28890.
- Butanoyl-CoA <=> Crotonoyl-CoA. Butanoyl-CoA + NADP+ <=> Crotonoyl-CoA + NADPH + H+ (R09738, EC 1.3.1.86). Catalysed by crotonyl-CoA reductase: TU94_22520, TU94_27475.
- 3-Oxopropanoate <=> beta-Alanine. beta-Alanine + 2-Oxoglutarate <=> 3-Oxopropanoate + L-Glutamate (R00908, EC 2.6.1.19, 2.6.1.55). Catalysed by 4-aminobutyrate aminotransferase: TU94_27150; 4-aminobutyrate aminotransferase / (S)-3-amino-2-methylpropionate transaminase / 5-aminovalerate transaminase: TU94_23945; taurine---2-oxoglutarate transaminase: TU94_15485.
- Propanoyl-CoA <=> Propanoyl phosphate. Propanoyl-CoA + Orthophosphate <=> Propanoyl phosphate + CoA (R00921, EC 2.3.1.8). Catalysed by phosphate acetyltransferase: TU94_22800.
- Methylmalonate <=> (R)-Methylmalonyl-CoA. Methylmalonate + CoA + ATP <=> (R)-Methylmalonyl-CoA + AMP + Diphosphate (R03383, EC 6.2.1.-). Catalysed by malonyl-CoA/methylmalonyl-CoA synthetase: TU94_10540.
- Propanoyl-CoA <=> 2-Methylacetoacetyl-CoA. Propanoyl-CoA + Acetyl-CoA <=> CoA + 2-Methylacetoacetyl-CoA (R00927, EC 2.3.1.16). Catalysed by acetyl-CoA acyltransferase: TU94_25625, TU94_28755, TU94_31810.
- Propanoyl-CoA <=> Enzyme N6-(S-propyldihydrolipoyl)lysine. Propanoyl-CoA + Enzyme N6-(dihydrolipoyl)lysine <=> CoA + Enzyme N6-(S-propyldihydrolipoyl)lysine (R10998, EC 2.3.1.168). Catalysed by 2-oxoisovalerate dehydrogenase E2 component (dihydrolipoyl transacylase): TU94_00740, TU94_11550, TU94_16175, TU94_16245.
- 2-Chloro-3-oxoadipate <=> 2,5-Dichloro-4-oxohex-2-enedioate. 2,5-Dichloro-4-oxohex-2-enedioate + 2 NADH + 2 H+ <=> 2-Chloro-3-oxoadipate + Hydrochloric acid + 2 NAD+ (R06848, EC 1.3.1.32). Catalysed by maleylacetate reductase: TU94_32210.
- 2,5-Dichloro-4-oxohex-2-enedioate <=> 2,5-Dichloro-carboxymethylenebut-2-en-4-olide. 2,5-Dichloro-carboxymethylenebut-2-en-4-olide + H2O <=> 2,5-Dichloro-4-oxohex-2-enedioate (R06835, EC 3.1.1.45). Catalysed by carboxymethylenebutenolidase: TU94_01675.
- L-Glutamate <=> L-Glutamine. L-Glutamine + H2O <=> L-Glutamate + Ammonia (R00256, EC 3.5.1.2, 6.3.5.5). Catalysed by glutaminase: TU94_02770; carbamoyl-phosphate synthase large subunit: carB; carbamoyl-phosphate synthase small subunit: TU94_06100; phosphoribosylformylglycinamidine synthase subunit PurQ / glutaminase: TU94_17335.
- L-Glutamate <=> D-Glutamate (R00260, EC 5.1.1.3). Catalysed by glutamate racemase: TU94_03835.
- 2-Oxoglutarate <=> L-Glutamate. 2 L-Glutamate + NADP+ <=> L-Glutamine + 2-Oxoglutarate + NADPH + H+ (R00114, EC 1.4.1.13). Catalysed by glutamate synthase (NADPH) large chain: TU94_08710; glutamate synthase (NADPH) small chain: gltD.
- L-Glutamate <=> (S)-1-Pyrroline-5-carboxylate. (S)-1-Pyrroline-5-carboxylate + NAD+ + 2 H2O <=> L-Glutamate + NADH + H+ (R00707, EC 1.2.1.88). Catalysed by 1-pyrroline-5-carboxylate dehydrogenase: TU94_23300.
- 2-Oxoglutarate <=> L-Glutamate. L-Glutamate + NAD+ + H2O <=> 2-Oxoglutarate + Ammonia + NADH + H+ (R00243, EC 1.4.1.2). Catalysed by glutamate dehydrogenase: TU94_13060.
- Glycine + 2-Oxoglutarate <=> Glyoxylate + L-Glutamate. Glycine + H2O + Oxygen <=> Glyoxylate + Ammonia + Hydrogen peroxide (R00366, EC 1.4.3.3). Catalysed by D-amino-acid oxidase: TU94_28925.
- Glyoxylate <=> 2-Hydroxy-3-oxopropanoate. 2 Glyoxylate <=> 2-Hydroxy-3-oxopropanoate + CO2 (R00013, EC 4.1.1.47). Catalysed by tartronate-semialdehyde synthase: TU94_26620.
- (4R)-4-Hydroxy-2-oxoglutarate <=> L-erythro-4-Hydroxyglutamate. L-erythro-4-Hydroxyglutamate + 2-Oxoglutarate <=> (4R)-4-Hydroxy-2-oxoglutarate + L-Glutamate (R05052, EC 2.6.1.1). Catalysed by aspartate aminotransferase: TU94_19380.
- L-erythro-4-Hydroxyglutamate <=> L-1-Pyrroline-3-hydroxy-5-carboxylate. L-1-Pyrroline-3-hydroxy-5-carboxylate + NAD+ + 2 H2O <=> L-erythro-4-Hydroxyglutamate + NADH + H+ (R04444, EC 1.2.1.88). Catalysed by 1-pyrroline-5-carboxylate dehydrogenase: TU94_23300.
- L-erythro-4-Hydroxyglutamate <=> L-1-Pyrroline-3-hydroxy-5-carboxylate. L-1-Pyrroline-3-hydroxy-5-carboxylate + NADP+ + 2 H2O <=> L-erythro-4-Hydroxyglutamate + NADPH + H+ (R04445, EC 1.2.1.88). Catalysed by 1-pyrroline-5-carboxylate dehydrogenase: TU94_23300.
- L-erythro-4-Hydroxyglutamate <=> L-4-Hydroxyglutamate semialdehyde. L-erythro-4-Hydroxyglutamate + NADH + H+ <=> L-4-Hydroxyglutamate semialdehyde + NAD+ + H2O (R05051, EC 1.2.1.88). Catalysed by 1-pyrroline-5-carboxylate dehydrogenase: TU94_23300.
- Glyoxylate <=> Glycolate. Glycolate + Acceptor <=> Glyoxylate + Reduced acceptor (R00476, EC 1.1.99.14). Catalysed by glycolate dehydrogenase FAD-linked subunit: TU94_12735.
- Hydroxypyruvate <=> 2-Hydroxy-3-oxopropanoate (R01394, EC 5.3.1.22). Catalysed by hydroxypyruvate isomerase: TU94_26705.
